Streptomycin biosynthesis in Saccharomyces cerevisiae
Subsystem of Lu2019 - Genome scale metabolic model for Saccharomyces cerevisiae - yeastGEM8.5.0 (BioModels BIOMD0000001063), a genome-scale metabolic model of Saccharomyces cerevisiae. It holds 2 reactions and 7 genes.
The model assigns no subsystems; reactions are grouped by the KEGG pathway of their KEGG reaction, so a group may be only a fragment of its pathway.

- ATP + D-glucose -> ADP + D-glucose 6-phosphate + H+ in the cytoplasm. hexokinase (D-glucose:ATP) (EC 2.7.1.1, 2.7.1.2), encoded by NGK1 [YLR446W] or GLK1 or HXK1 or HXK2 or EMI2. PMID 6394965.
- D-glucose 6-phosphate <-> D-glucose 1-phosphate in the cytoplasm. phosphoglucomutase (EC 5.4.2.2), encoded by PGM2 or PGM1. PMID 18042468, 8119301.

Genes: NGK1, GLK1, HXK1, HXK2, EMI2, PGM2, PGM1